One subsystem of Alcanivorax-pacificus (paromita98/RECONSTRUCTION-OF-GENOME-SCALE-METABOLIC-MODEL), a genome-scale metabolic model of Isoalcanivorax pacificus: 57 reactions and 9 genes.

reaction | equation | compartment | EC | gene rule | PMID
2,5-dioxopentanoate:NADP+ 5-oxidoreductase | H2O + NADP + 2,5-Dioxopentanoate ⇌ 2 H+ + 2-Oxoglutarate + NADPH | cytosol | 1.2.1.3, 1.1.1.70 | NZ_CP004387_1_122227_120842 or NZ_CP004387_1_1313440_1312046 or NZ_CP004387_1_1556292_1557737 or NZ_CP004387_1_1605592_1607118 or NZ_CP004387_1_2084304_2082997 or NZ_CP004387_1_2840648_2839215 or NZ_CP004387_1_773321_771885 | -
Formyl-CoA hydrolase | H2O + Formyl-CoA → 2 H+ + CoA + Formate | cytosol | 3.1.2.10 | - | -
Acetaldehyde:NAD+ oxidoreductase | H2O + NAD + Acetaldehyde → 2 H+ + NADH + Acetate | cytosol | 1.2.1.5 | NZ_CP004387_1_122227_120842 or NZ_CP004387_1_1313440_1312046 or NZ_CP004387_1_1556280_1557737 or NZ_CP004387_1_1605592_1607118 or NZ_CP004387_1_2084304_2082997 or NZ_CP004387_1_773321_771885 | -
3-aminopropanal:NAD+ oxidoreductase | 2 H+ + NADH + beta-Alanine ⇌ H2O + NAD + 3-Aminopropanal | cytosol | 1.2.1.5 | NZ_CP004387_1_122227_120842 or NZ_CP004387_1_1313440_1312046 or NZ_CP004387_1_1556280_1557737 or NZ_CP004387_1_1605592_1607118 or NZ_CP004387_1_2084304_2082997 or NZ_CP004387_1_773321_771885 | -
Butanoate:CoA ligase (AMP-forming) | ATP + CoA + Butyrate → PPi + H+ + AMP + Butyryl-CoA | cytosol | 6.2.1.3 | - | -
Palmitate:CoA ligase (AMP-forming) | ATP + CoA + Palmitate → PPi + H+ + AMP + Palmitoyl-CoA | cytosol | 6.2.1.3 | - | -
D-Glyceraldehyde:NAD+ oxidoreductase | H2O + NAD + D-Glyceraldehyde → 2 H+ + NADH + Glycerate | cytosol | 1.2.1.3, 1.1.1.70 | NZ_CP004387_1_122227_120842 or NZ_CP004387_1_1313440_1312046 or NZ_CP004387_1_1556292_1557737 or NZ_CP004387_1_1605592_1607118 or NZ_CP004387_1_2084304_2082997 or NZ_CP004387_1_773321_771885 | -
4-Aminobutyraldehyde:NAD+ oxidoreductase | H2O + NADP + 4-Aminobutanal → 2 H+ + NADPH + GABA | cytosol | 1.2.1.3, 1.1.1.70 | NZ_CP004387_1_122227_120842 or NZ_CP004387_1_1313440_1312046 or NZ_CP004387_1_1556292_1557737 or NZ_CP004387_1_1605592_1607118 or NZ_CP004387_1_2084304_2082997 or NZ_CP004387_1_773321_771885 | -
4-aminobutanal:NAD+ 1-oxidoreductase | H2O + NAD + 4-Aminobutanal → 2 H+ + NADH + GABA | cytosol | 1.2.1.3, 1.1.1.70 | NZ_CP004387_1_122227_120842 or NZ_CP004387_1_1313440_1312046 or NZ_CP004387_1_1556292_1557737 or NZ_CP004387_1_1605592_1607118 or NZ_CP004387_1_2084304_2082997 or NZ_CP004387_1_773321_771885 | -
Indole-3-acetaldehyde:NAD+ oxidoreductase | H2O + NAD + Indoleacetaldehyde ⇌ 2 H+ + NADH + Indoleacetate | cytosol | 1.2.1.3, 1.1.1.70 | NZ_CP004387_1_122227_120842 or NZ_CP004387_1_1313440_1312046 or NZ_CP004387_1_1556292_1557737 or NZ_CP004387_1_1605592_1607118 or NZ_CP004387_1_2084304_2082997 or NZ_CP004387_1_773321_771885 | -
2-Propyn-1-al:NAD+ oxidoreductase | H2O + NAD + 2-Propyn-1-al ⇌ 2 H+ + NADH + Propynoate | cytosol | 1.2.1.3, 1.1.1.70 | NZ_CP004387_1_122227_120842 or NZ_CP004387_1_1313440_1312046 or NZ_CP004387_1_1556292_1557737 or NZ_CP004387_1_1605592_1607118 or NZ_CP004387_1_2084304_2082997 or NZ_CP004387_1_773321_771885 | -
D-Glucuronolactone:NAD+ oxidoreductase | 2 H2O + NAD + Glucurone → 3 H+ + NADH + D-Glucarate | cytosol | 1.2.1.3, 1.1.1.70 | NZ_CP004387_1_122227_120842 or NZ_CP004387_1_1313440_1312046 or NZ_CP004387_1_1556292_1557737 or NZ_CP004387_1_1605592_1607118 or NZ_CP004387_1_2084304_2082997 or NZ_CP004387_1_773321_771885 | -
4-Trimethylammoniobutanal:NAD+ 1-oxidoreductase | H2O + NAD + 4-Trimethylammoniobutanal ⇌ 2 H+ + NADH + gamma-butyrobetaine | cytosol | 1.2.1.47 | NZ_CP004387_1_122227_120842 or NZ_CP004387_1_1313383_1312028 or NZ_CP004387_1_1556292_1557737 or NZ_CP004387_1_1605592_1607118 or NZ_CP004387_1_2084304_2082997 or NZ_CP004387_1_2840648_2839215 or NZ_CP004387_1_773321_771885 | -
3,4-Dihydroxyphenylacetaldehyde:NAD+ oxidoreductase | H2O + NAD + Protocatechuatealdehyde ⇌ 2 H+ + NADH + Homoprotocatechuate | cytosol | 1.2.1.5 | NZ_CP004387_1_122227_120842 or NZ_CP004387_1_1313440_1312046 or NZ_CP004387_1_1556280_1557737 or NZ_CP004387_1_1605592_1607118 or NZ_CP004387_1_2084304_2082997 or NZ_CP004387_1_773321_771885 | -
(S)-Methylmalonate semialdehyde:NAD+ oxidoreductase | H2O + NAD + 3-Oxo-2-methylpropanoate ⇌ 2 H+ + NADH + Methylmalonate | cytosol | 1.2.1.3, 1.1.1.70 | NZ_CP004387_1_122227_120842 or NZ_CP004387_1_1313440_1312046 or NZ_CP004387_1_1556292_1557737 or NZ_CP004387_1_1605592_1607118 or NZ_CP004387_1_2084304_2082997 or NZ_CP004387_1_773321_771885 | -
Imidazole acetaldehyde:NAD+ oxidoreductase | H2O + NAD + Imidazole acetaldehyde ⇌ 2 H+ + NADH + 4-Imidazoleacetate | cytosol | 1.2.1.3, 1.1.1.70 | NZ_CP004387_1_122227_120842 or NZ_CP004387_1_1313440_1312046 or NZ_CP004387_1_1556292_1557737 or NZ_CP004387_1_1605592_1607118 or NZ_CP004387_1_2084304_2082997 or NZ_CP004387_1_773321_771885 | -
3alpha,7alpha-Dihydroxy-5beta-cholestan-26-al:NAD+ oxidoreductase | H2O + NAD + 3alpha,7alpha-Dihydroxy-5beta-cholestan-26-al ⇌ 2 H+ + NADH + 3alpha,7alpha-Dihydroxy-5beta-cholestanate | cytosol | 1.2.1.3, 1.1.1.70 | NZ_CP004387_1_122227_120842 or NZ_CP004387_1_1313440_1312046 or NZ_CP004387_1_1556292_1557737 or NZ_CP004387_1_1605592_1607118 or NZ_CP004387_1_2084304_2082997 or NZ_CP004387_1_773321_771885 | -
3,4-Dihydroxymandelaldehyde:NAD+ oxidoreductase | H2O + NAD + 3,4-Dihydroxymandelaldehyde ⇌ 2 H+ + NADH + Dihydroxymandelic acid | cytosol | 1.2.1.5 | NZ_CP004387_1_122227_120842 or NZ_CP004387_1_1313440_1312046 or NZ_CP004387_1_1556280_1557737 or NZ_CP004387_1_1605592_1607118 or NZ_CP004387_1_2084304_2082997 or NZ_CP004387_1_773321_771885 | -
3-Methoxy-4-hydroxyphenylglycolaldehyde:NAD+ oxidoreductase | H2O + NAD + 3-Methoxy-4-hydroxyphenylglycolaldehyde ⇌ 2 H+ + NADH + Vanillylmandelic acid | cytosol | 1.2.1.5 | NZ_CP004387_1_122227_120842 or NZ_CP004387_1_1313440_1312046 or NZ_CP004387_1_1556280_1557737 or NZ_CP004387_1_1605592_1607118 or NZ_CP004387_1_2084304_2082997 or NZ_CP004387_1_773321_771885 | -
5-Hydroxyindoleacetaldehyde:NAD+ oxidoreductase | H2O + NAD + 5-Hydroxyindoleacetaldehyde ⇌ 2 H+ + NADH + 5-Hydroxyindoleacetate | cytosol | 1.2.1.3, 1.1.1.70 | NZ_CP004387_1_122227_120842 or NZ_CP004387_1_1313440_1312046 or NZ_CP004387_1_1556292_1557737 or NZ_CP004387_1_1605592_1607118 or NZ_CP004387_1_2084304_2082997 or NZ_CP004387_1_773321_771885 | -
N4-Acetylaminobutanal:NAD+ oxidoreductase | H2O + NAD + N4-Acetylaminobutanal ⇌ 2 H+ + NADH + 4-Acetamidobutanoate | cytosol | 1.2.1.3, 1.1.1.70 | NZ_CP004387_1_122227_120842 or NZ_CP004387_1_1313440_1312046 or NZ_CP004387_1_1556292_1557737 or NZ_CP004387_1_1605592_1607118 or NZ_CP004387_1_2084304_2082997 or NZ_CP004387_1_773321_771885 | -
Chloroacetaldehyde:NAD+ oxidoreductase | H2O + NAD + 2-Chloroethanal ⇌ 2 H+ + NADH + Chloroacetic acid | cytosol | 1.2.1.3, 1.1.1.70 | NZ_CP004387_1_122227_120842 or NZ_CP004387_1_1313440_1312046 or NZ_CP004387_1_1556292_1557737 or NZ_CP004387_1_1605592_1607118 or NZ_CP004387_1_2084304_2082997 or NZ_CP004387_1_773321_771885 | -
Aldehyde:NAD+ oxidoreductase | H2O + NAD + Perillaldehyde ⇌ 2 H+ + NADH + Perillic acid | cytosol | 1.2.1.3, 1.1.1.70 | NZ_CP004387_1_122227_120842 or NZ_CP004387_1_1313440_1312046 or NZ_CP004387_1_1556292_1557737 or NZ_CP004387_1_1605592_1607118 or NZ_CP004387_1_2084304_2082997 or NZ_CP004387_1_773321_771885 | -
FACOAL140(ISO) | ATP + CoA + fa1 → PPi + AMP + fa1coa | cytosol | 6.2.1.3 | - | -
FACOAL150(anteiso) | ATP + CoA + fa4 → PPi + AMP + fa4coa | cytosol | 6.2.1.3 | - | -
FACOAL150(ISO) | ATP + CoA + fa3 → PPi + AMP + fa3coa | cytosol | 6.2.1.3 | - | -
FACOAL160(ISO) | ATP + CoA + fa6 → PPi + AMP + fa6coa | cytosol | 6.2.1.3 | - | -
FACOAL170(anteiso) | ATP + CoA + fa12 → PPi + AMP + fa12coa | cytosol | 6.2.1.3 | - | -
FACOAL170(ISO) | ATP + CoA + fa11 → PPi + AMP + fa11coa | cytosol | 6.2.1.3 | - | -
acyl-coenzyme A ligase | ATP + CoA + Myristic acid → PPi + H+ + AMP + Myristoyl-CoA | cytosol | 6.2.1.3 | - | -
fatty-acid-CoA ligase (decanoate transport via vectoral Co-A coupling) | ATP [cytosol] + CoA [cytosol] + H+ [extracellular space] + Decanoate [extracellular space] → PPi [cytosol] + 2 H+ [cytosol] + AMP [cytosol] + Decanoyl-CoA [cytosol] | several | 6.2.1.3 | - | -
fatty-acid-CoA ligase (dodecanoate transport via vectoral Co-A coupling) | ATP [cytosol] + CoA [cytosol] + H+ [extracellular space] + ddca [extracellular space] → PPi [cytosol] + 2 H+ [cytosol] + AMP [cytosol] + Lauroyl-CoA [cytosol] | several | 6.2.1.3 | - | -
fatty-acid-CoA ligase (tetradecanoate transport via vectoral Co-A coupling) | ATP [cytosol] + CoA [cytosol] + H+ [extracellular space] + Myristic acid [extracellular space] → PPi [cytosol] + 2 H+ [cytosol] + AMP [cytosol] + Myristoyl-CoA [cytosol] | several | 6.2.1.3 | - | -
fatty-acid-CoA ligase (tetradecenoate transport via vectoral Co-A coupling) | ATP [cytosol] + CoA [cytosol] + H+ [extracellular space] + tetradecenoate [extracellular space] → PPi [cytosol] + H+ [cytosol] + AMP [cytosol] + Tetradecenoyl-CoA [cytosol] | several | 6.2.1.3 | - | -
fatty-acid-CoA ligase (hexadecanoate transport via vectoral Co-A coupling) | ATP [cytosol] + CoA [cytosol] + H+ [extracellular space] + Palmitate [extracellular space] → PPi [cytosol] + 2 H+ [cytosol] + AMP [cytosol] + Palmitoyl-CoA [cytosol] | several | 6.2.1.3 | - | -
fatty-acid-CoA ligase (hexadecenoate transport via vectoral Co-A coupling) | ATP [cytosol] + CoA [cytosol] + H+ [extracellular space] + hexadecenoate [extracellular space] → PPi [cytosol] + H+ [cytosol] + AMP [cytosol] + Hexadecenoyl-CoA [cytosol] | several | 6.2.1.3 | - | -
fatty-acid-CoA ligase (octadecanoate transport via vectoral Co-A coupling) | ATP [cytosol] + CoA [cytosol] + H+ [extracellular space] + ocdca [extracellular space] → PPi [cytosol] + 2 H+ [cytosol] + AMP [cytosol] + strcoa [cytosol] | several | 6.2.1.3 | - | -
fatty-acid-CoA ligase (octadecenoate transport via vectoral Co-A coupling) | ATP [cytosol] + CoA [cytosol] + H+ [extracellular space] + octadecenoate [extracellular space] → PPi [cytosol] + H+ [cytosol] + AMP [cytosol] + Octadecenoyl-CoA [cytosol] | several | 6.2.1.3 | - | -
fatty-acid-CoA ligase (hexanoate transport via vectoral Co-A coupling) | ATP [cytosol] + CoA [cytosol] + H+ [extracellular space] + Hexanoate [extracellular space] → PPi [cytosol] + 2 H+ [cytosol] + AMP [cytosol] + Hexanoyl-CoA [cytosol] | several | 6.2.1.3 | - | -
fatty-acid-CoA ligase (octanoate transport via vectoral Co-A coupling) | ATP [cytosol] + CoA [cytosol] + H+ [extracellular space] + octanoate [extracellular space] → PPi [cytosol] + 2 H+ [cytosol] + AMP [cytosol] + Octanoyl-CoA [cytosol] | several | 6.2.1.3 | - | -
fatty-acid--CoA ligase (octadecynoate) | ATP + CoA + octadecynoate → PPi + AMP + Octadecynoyl-CoA | cytosol | 6.2.1.3 | - | -
acyl-coenzyme A ligase | ATP + CoA + ocdca → PPi + H+ + AMP + strcoa | cytosol | 6.2.1.3 | - | -
acyl-coenzyme A ligase | ATP + CoA + ddca → PPi + H+ + AMP + Lauroyl-CoA | cytosol | 6.2.1.3 | - | -
fatty-acid--CoA ligase (decanoate), peroxisomal | ATP + CoA + Decanoate → PPi + H+ + AMP + Decanoyl-CoA | cytosol | 6.2.1.3 | - | -
1-octanal dehydrogenase (NAD+) | H2O + NAD + octanal ⇌ 2 H+ + NADH + octanoate | cytosol | 1.2.1.3, 1.1.1.70 | NZ_CP004387_1_122227_120842 or NZ_CP004387_1_1313440_1312046 or NZ_CP004387_1_1556292_1557737 or NZ_CP004387_1_1605592_1607118 or NZ_CP004387_1_2084304_2082997 or NZ_CP004387_1_773321_771885 | -
octanoyl-CoA ligase | ATP + CoA + octanoate → PPi + H+ + AMP + Octanoyl-CoA | cytosol | 6.2.1.3 | - | -
fatty aldehyde dehydrogenase | H2O + NAD + 1-Octanal ⇌ 2 H+ + NADH + octanoate | cytosol | 1.2.1.3, 1.1.1.70 | NZ_CP004387_1_122227_120842 or NZ_CP004387_1_1313440_1312046 or NZ_CP004387_1_1556292_1557737 or NZ_CP004387_1_1605592_1607118 or NZ_CP004387_1_2084304_2082997 or NZ_CP004387_1_773321_771885 | -
fatty-acid--CoA ligase (Iso-C16:1) | ATP + CoA + Fatty acid (Iso-C16:1) ⇌ PPi + H+ + AMP + Iso-C16:1 CoA | cytosol | 6.2.1.3 | - | -
fatty-acid--CoA ligase (anteiso-C17:1) | ATP + CoA + Fatty acid (Anteiso-C17:1) ⇌ PPi + H+ + AMP + Anteiso-C17:1 CoA | cytosol | 6.2.1.3 | - | -
fatty-acid--CoA ligase (Iso-C17:1) | ATP + CoA + Fatty acid (Iso-C17:1) ⇌ PPi + H+ + AMP + Iso-C17:1 CoA | cytosol | 6.2.1.3 | - | -
fatty-acid--CoA ligase (Iso-C14:0) | ATP + CoA + fa1 → PPi + AMP + Iso-C14:0 CoA | cytosol | 6.2.1.3 | - | -
fatty-acid--CoA ligase (anteiso-C15:0) | ATP + CoA + fa4 → PPi + AMP + Anteiso-C15:0 CoA | cytosol | 6.2.1.3 | - | -
fatty-acid--CoA ligase (Iso-C15:0) | ATP + CoA + fa3 → PPi + AMP + Iso-C15:0 CoA | cytosol | 6.2.1.3 | - | -
fatty-acid--CoA ligase (Iso-C16:0) | ATP + CoA + fa6 → PPi + AMP + Iso-C16:0 CoA | cytosol | 6.2.1.3 | - | -
fatty-acid--CoA ligase (Iso-C17:0) | ATP + CoA + fa11 → PPi + AMP + Iso-C17:0 CoA | cytosol | 6.2.1.3 | - | -
acyl coa transferase (c18:1(c9)) | ATP + CoA + Oleate → PPi + H+ + AMP + cis-octadec-9-enoyl-coa | cytosol | 6.2.1.3 | - | -
3-Butyn-1-al:NAD+ oxidoreductase | H2O + NAD + 3-Butyn-1-al ⇌ 2 H+ + NADH + 3-Butynoate | cytosol | 1.2.1.3, 1.1.1.70 | NZ_CP004387_1_122227_120842 or NZ_CP004387_1_1313440_1312046 or NZ_CP004387_1_1556292_1557737 or NZ_CP004387_1_1605592_1607118 or NZ_CP004387_1_2084304_2082997 or NZ_CP004387_1_773321_771885 | -

Subsystem: fatty acid alpha-oxidation II